Alcanivorax-pacificus (paromita98/RECONSTRUCTION-OF-GENOME-SCALE-METABOLIC-MODEL): glucosinolate biosynthesis from tryptophan
Organism: Isoalcanivorax pacificus
7 reactions and 2 genes.

1. L-Cysteine hydrogen-sulfide-lyase (deaminating; pyruvate-forming) (rxn00566_c0), EC 4.4.1.1, 4.2.1.15
   H2O + L-Cysteine → H+ + NH3 + Pyruvate + H2S  (cytosol)
   Genes: NZ_CP004387_1_1842771_1843877 or NZ_CP004387_1_3872902_3871640

2. L-Cystine L-Cysteine-lyase (deaminating) (rxn01735_c0), EC 4.4.1.1, 4.2.1.15
   H2O + L-Cystine ⇌ NH3 + Pyruvate + Thiocysteine  (cytosol)
   Genes: NZ_CP004387_1_1842771_1843877 or NZ_CP004387_1_3872902_3871640

3. Cystathionine L-homocysteine-lyase (deaminating) (rxn00950_c0), EC 4.4.1.13, 4.4.1.6, 4.4.1.8
   H2O + Cystathionine → NH3 + Pyruvate + Homocysteine  (cytosol)

4. Selenocystathionine L-homocysteine-lyase (deaminating) (rxn03379_c0), EC 4.4.1.13, 4.4.1.6, 4.4.1.8
   H2O + Selenocystathionine → NH3 + Pyruvate + Selenohomocysteine  (cytosol)

5. S-Alkyl-L-cysteine alkylthiol-lyase (deaminating) (rxn06282_c0), EC 4.4.1.13, 4.4.1.6, 4.4.1.8
   H2O + H+ + S-Alkyl-L-cysteine → NH3 + Pyruvate + Alkyl thiol  (cytosol)

6. RS-CH2-CH(NH3+)COO- thiol-lyase (deaminating) (rxn06404_c0), EC 4.4.1.13, 4.4.1.6, 4.4.1.8
   H2O + H+ + S-Aryl-L-cysteine → NH3 + Pyruvate + RSH  (cytosol)

7. L-cystathionine L-homocysteine-lyase (deaminating; pyruvate-forming) (rxn15166_c0), EC 4.4.1.13, 4.4.1.6, 4.4.1.8
   H2O + (2R)-2-azaniumyl-4-{[(2R)-2-azaniumyl-2-carboxylatoethyl]sulfanyl}butanoate → NH3 + Pyruvate + Homocysteine  (cytosol)

Genes: NZ_CP004387_1_1842771_1843877, NZ_CP004387_1_3872902_3871640